Biotin metabolism in Enterococcus faecium E1071
Subsystem of AGORA2 Enterococcus faecium E1071, a genome-scale metabolic model of Enterococcus faecium E1071, version 2.01. It holds 3 reactions and 5 genes.

1. Biotin-amide amidohydrolase
   Biotin amide + H2O ⇌ Biotin + Ammonium  (cytosol)
   Genes: EFME1071_RS11160

2. biotin-carboxyl-carrier-protein:carbon-dioxide ligase (ADP-forming)
   Holocarboxylase (biotin covalent bound to Lys residue of apoC) + ATP + Bicarbonate → ADP + Carboxybiotin-carboxyl-carrier protein + H+ + phosphate  (cytosol)
   Genes: (EFME1071_RS13210 and EFME1071_RS15585 and unknown gene and EFME1071_RS13200) or WP_002302886.1

3. Biotinidase (Biotin), EC 3.5.1.12
   Biocytin + H2O → Biotin + L-lysine  (cytosol)
   Genes: EFME1071_RS11160